AGORA2 Klebsiella pneumoniae 1162281: Transport
Organism: Klebsiella pneumoniae 1162281
8 reactions.
Reactions are grouped by the subsystem they have in other AGORA2 strains.

- 5-Aminosalicylic Acid (Mesalamine) [periplasm] + ATP [cytoplasm] + H2O [cytoplasm] -> 5-Aminosalicylic Acid (Mesalamine) [cytoplasm] + ADP [cytoplasm] + H+ [cytoplasm] + phosphate [cytoplasm]. 5-aminosalicylic acid ABC transporter, periplasmatic, no gene assigned.
- N-Acetyl-5-Aminosalicylic Acid [cytoplasm] + ATP [cytoplasm] + H2O [cytoplasm] -> N-Acetyl-5-Aminosalicylic Acid [periplasm] + ADP [cytoplasm] + H+ [cytoplasm] + phosphate [cytoplasm]. N-Acetyl-5-Aminosalicylic Acid ABC transporter, periplasmatic, no gene assigned.
- N-Acetylisoniazid [cytoplasm] + ATP [cytoplasm] + H2O [cytoplasm] -> N-Acetylisoniazid [periplasm] + ADP [cytoplasm] + H+ [cytoplasm] + phosphate [cytoplasm]. N-Acetylisoniazid ABC transporter, periplasmatic, no gene assigned.
- benzoate [periplasm] <-> benzoate [cytoplasm]. Benzoate Transport (Diffusion), periplasmatic, no gene assigned.
- ATP [cytoplasm] + H2O [cytoplasm] + Isoniazid [periplasm] -> ADP [cytoplasm] + H+ [cytoplasm] + Isoniazid [cytoplasm] + phosphate [cytoplasm]. Isoniazid ABC transporter, periplasmatic, no gene assigned.
- mucolactone [extracellular] <-> mucolactone [periplasm]. Mucolactone diffusion extracellular to periplasm, no gene assigned.
- H+ [periplasm] + mucolactone [periplasm] <-> H+ [cytoplasm] + mucolactone [cytoplasm]. Mucolactone transport in via proton symport reversible periplasmatic, no gene assigned.
- H+ [periplasm] + Trimethylamine N-oxide [periplasm] <-> H+ [cytoplasm] + Trimethylamine N-oxide [cytoplasm]. Trimethylamine N-oxide transport via proton symport, reversible, periplasmatic, no gene assigned.